UDP-N-acetyl-D-glucosamine biosynthesis I in an organism or community that the file does not name
Subsystem of L_lactis_NZ9000 (DriesClose/Validation-PaRMMoSaHN), a genome-scale metabolic model of an organism or community that the file does not name. It holds 9 reactions and 4 genes.

1. D-glucose-6-phosphate aldose-ketose-isomerase, EC 5.3.1.9
   D-glucose-6-phosphate <-> D-fructose-6-phosphate  (cytosol)
   Genes: KDHFCO_12730

2. L-glutamine:D-fructose-6-phosphate isomerase (deaminating), EC 2.6.1.16, 5.3.1.19
   L-Glutamine + D-fructose-6-phosphate <-> L-Glutamate + D-Glucosamine phosphate  (cytosol)
   Genes: KDHFCO_07875

3. L-glutamine:D-fructose-6-phosphate isomerase (deaminating), EC 2.6.1.16, 5.3.1.19
   L-Glutamine + 6-O-phosphonato-beta-D-fructofuranose <-> L-Glutamate + D-Glucosamine phosphate  (cytosol)
   Genes: KDHFCO_07875

4. D-Glucosamine 1-phosphate 1,6-phosphomutase, EC 5.4.2.10
   D-Glucosamine1-phosphate <-> D-Glucosamine phosphate  (cytosol)
   Genes: KDHFCO_02345

5. beta-D-Glucose 6-phosphate ketol-isomerase, EC 5.3.1.9
   beta-D-Glucose 6-phosphate <-> D-fructose-6-phosphate  (cytosol)
   Genes: KDHFCO_12730

6. alpha-D-Glucose 6-phosphate ketol-isomerase, EC 5.3.1.9
   D-glucose-6-phosphate <-> beta-D-Glucose 6-phosphate  (cytosol)
   Genes: KDHFCO_12730

7. Acetyl-CoA:D-glucosamine-1-phosphate N-acetyltransferase, EC 2.3.1.157
   Acetyl-CoA + D-Glucosamine1-phosphate -> H+ + CoA + N-Acetyl-D-glucosamine1-phosphate  (cytosol)
   Genes: KDHFCO_10725

8. UTP:N-acetyl-alpha-D-glucosamine-1-phosphate uridylyltransferase, EC 2.7.7.23
   UTP + N-Acetyl-D-glucosamine1-phosphate <-> PPi + UDP-N-acetylglucosamine  (cytosol)
   Genes: KDHFCO_10725

9. alpha-D-Glucose 6-phosphate ketol-isomerase, EC 5.3.1.9
   6-O-phosphonato-alpha-D-glucopyranose <-> 6-O-phosphonato-beta-D-fructofuranose  (cytosol)
   Genes: KDHFCO_12730